metabat1.59-curated (gzampieri/syntrophy): Riboflavin metabolism
Organism: an organism or community that the file does not name
13 reactions and 9 genes.
The model file names no subsystems; reactions are grouped by the subsystem or pathway that their identifiers have in BiGG, VMH, KEGG or MetaCyc, so a group may be only a fragment of its pathway.

reaction | equation | compartment | EC | gene rule | PMID
rxn00121_c0: FAD nucleotidohydrolase | H2O + FAD → 2 H+ + AMP + FMN | cytosol | 3.6.1.23, 3.6.1.9, 3.6.1.19 | metabat1_59__contig889_563 | -
rxn00122_c0: ATP:FMN adenylyltransferase | ATP + FMN ⇌ FAD + PPi | cytosol | 2.7.7.2 | metabat1_59__contig889_1311 | -
rxn05040_c0: D-ribulose 5-phosphate formate-lyase (L-3,4-dihydroxybutan-2-one 4-phosphate-forming) | D-Ribulose5-phosphate → H+ + Formate + 3-4-dihydroxy-2-butanone4-phosphate | cytosol | 4.1.99.12 | metabat1_59__contig889_682 | -
rxn03080_c0: 5-amino-6-(D-ribitylamino)uracil butanedionetransferase | 4--1-D-Ribitylamino-5-aminouracil + 3-4-dihydroxy-2-butanone4-phosphate ⇌ H+ + 2 H2O + 6-7-Dimethyl-8--1-D-ribityllumazine + Phosphate | cytosol | 2.5.1.78 | metabat1_59__contig889_791 | -
rxn00048_c0: 6,7-Dimethyl-8-(1-D-ribityl)lumazine:6,7-dimethyl-8-(1-D-ribityl)lumazine 2,3-butanediyltransferase | H+ + 2 6-7-Dimethyl-8--1-D-ribityllumazine → Riboflavin + 4--1-D-Ribitylamino-5-aminouracil | cytosol | 2.5.1.9 | metabat1_59__contig889_156 | -
rxn14039_c0: CTP:riboflavin 5'-phosphotransferase | Riboflavin + CTP → H+ + FMN + CDP | cytosol | 2.7.1.161 | - | -
rxn05058_c0: GTP 8,9-hydrolase (phosphate-forming) | 3 H2O + GTP → 2 H+ + 2 Phosphate + 2-Amino-5-formylamino-6-(5-phosphoribosylamino)pyrimidin-4(3H)-one | cytosol | 3.5.4.29 | metabat1_59__contig889_1150 | -
rxn16215_c0: 2-amino-5-formylamino-6-(5-phospho-D-ribosylamino)pyrimidin-4(3H)-one amidohydrolase | H2O + 2-Amino-5-formylamino-6-(5-phosphoribosylamino)pyrimidin-4(3H)-one → 2 H+ + Formate + 2,5-Diamino-6-(5'-phosphoribosylamino)-4-pyrimidineone | cytosol | 3.5.1.102 | metabat1_59__contig889_1507 | -
rxn02475_c0: 2,5-Diamino-6-hydroxy-4-(5-phosphoribosylamino)-pyrimidine 2-aminohydrolase | H+ + H2O + 2,5-Diamino-6-(5'-phosphoribosylamino)-4-pyrimidineone → NH3 + 5-Amino-6--5-phosphoribosylaminouracil | cytosol | 3.5.4.26 | metabat1_59__contig889_1172 | -
rxn10504_c0: 2,5-diamino-6-(5-phospho-D-ribitylamino)pyrimidin-4(3H)-one:NAD+ 1'-oxidoreductase | H+ + NADH + 2,5-Diamino-6-(5'-phosphoribosylamino)-4-pyrimidineone ⇌ NAD + 2,5-diamino-6-ribitylamino-4(3H)-pyrimidinone 5'-phosphate | cytosol | 1.1.1.302 | metabat1_59__contig889_50 | -
rxn10505_c0: 2,5-diamino-6-(5-phospho-D-ribitylamino)pyrimidin-4(3H)-one:NADP+ 1'-oxidoreductase | H+ + NADPH + 2,5-Diamino-6-(5'-phosphoribosylamino)-4-pyrimidineone ⇌ NADP + 2,5-diamino-6-ribitylamino-4(3H)-pyrimidinone 5'-phosphate | cytosol | 1.1.1.302 | metabat1_59__contig889_50 | -
rxn10506_c0: 2,5-diamino-6-ribitylamino-4(3H)-pyrimidinone 5'-phosphate deaminase | H+ + H2O + 2,5-diamino-6-ribitylamino-4(3H)-pyrimidinone 5'-phosphate → NH3 + 5-Amino-6--5-phosphoribitylaminouracil | cytosol | 3.5.4.26 | metabat1_59__contig889_1172 | -
rxn05039_c0: pyrimidine phosphatase | H2O + 5-Amino-6--5-phosphoribitylaminouracil → 4--1-D-Ribitylamino-5-aminouracil + Phosphate | cytosol | 3.1.3.104 | - | -